Pathway: RNA degradation - Altererythrobacter sp. BO-6
KEGG pathway alh03018
Organism: Altererythrobacter sp. BO-6 (Prokaryotes > Bacteria > Alphaproteobacteria > Altererythrobacter)
Projected from a reference pathway through KEGG orthologs, so not all of it need apply to this organism.
Class: Genetic Information Processing > Folding, sorting and degradation

## Genes
* G6N82_00265: RNA pyrophosphohydrolase [K08311; EC 3.6.1.-]
* G6N82_00480: ribonuclease E/G [K08300; EC 3.1.26.12]
* eno (G6N82_01565): phosphopyruvate hydratase [K01689; EC 4.2.1.11]
* pnp (G6N82_04165): polyribonucleotide nucleotidyltransferase [K00962; EC 2.7.7.8]
* G6N82_02350: DEAD/DEAH box helicase [K11927; EC 5.6.2.7]
* G6N82_01030: VacB/RNase II family 3'-5' exoribonuclease [K12573; EC 3.1.13.1]
* G6N82_03695: DEAD/DEAH box helicase [K05592; EC 5.6.2.7]
* dnaK (G6N82_01080): molecular chaperone DnaK [K04043]
* groL (G6N82_10095): chaperonin GroEL [K04077; EC 5.6.1.7]
* G6N82_00940: RNA chaperone Hfq [K03666]
* G6N82_04375: RNA degradosome polyphosphate kinase [K00937; EC 2.7.4.1]
* ppk2 (G6N82_07880): polyphosphate kinase 2 [K22468; EC 2.7.4.34]
* G6N82_03945: CCA tRNA nucleotidyltransferase [K00970; EC 2.7.7.19]
